One subsystem of Rectum.out.p_ctg.gfa.seq.fa.len.circular.fa.121 (ParkinsonLab/ChickenGIT_modeling), a genome-scale metabolic model of an organism or community that the file does not name: 3 reactions and 2 genes.

1. Formate:tetrahydrofolate ligase (ADP-forming), EC 6.3.4.3
   ATP + Formate + Tetrahydrofolate => Phosphate + ADP + 10-Formyltetrahydrofolate  (cytosol)
   Genes: Rectum_out_p_ctg_gfa_seq_fa_len_circular_980009_978354

2. 5,10-Methenyltetrahydrofolate 5-hydrolase(decyclizing), EC 3.5.4.9
   H2O + 5-10-Methenyltetrahydrofolate <=> H+ + 10-Formyltetrahydrofolate  (cytosol)
   Genes: Rectum_out_p_ctg_gfa_seq_fa_len_circular_810102_809278

3. 5,10-methylenetetrahydrofolate:NADP+ oxidoreductase, EC 1.5.1.5
   NADP + 5-10-Methylenetetrahydrofolate <=> NADPH + 5-10-Methenyltetrahydrofolate  (cytosol)
   Genes: Rectum_out_p_ctg_gfa_seq_fa_len_circular_810102_809278

Subsystem: LWP-GS